A KEGG organism pathway
Organism: Cellulophaga lytica HI1 (Prokaryotes > Bacteria > Bacteroidota > Cellulophaga)
Projected from a reference pathway through KEGG orthologs, so not all of it need apply to this organism.

[Reaction sequence 1]
1) D-Fructose 6-phosphate + D-Glyceraldehyde 3-phosphate <=> D-Erythrose 4-phosphate + D-Xylulose 5-phosphate (R01067, EC 2.2.1.1). Catalysed by transketolase: IX49_01680, IX49_01685.
2) D-Erythrose 4-phosphate + D-Fructose 6-phosphate <=> Sedoheptulose 7-phosphate + D-Glyceraldehyde 3-phosphate. Sedoheptulose 7-phosphate + D-Glyceraldehyde 3-phosphate <=> D-Erythrose 4-phosphate + D-Fructose 6-phosphate (R08575, EC 2.2.1.2). Catalysed by transaldolase: IX49_13425.
3) Sedoheptulose 7-phosphate + D-Glyceraldehyde 3-phosphate <=> D-Ribose 5-phosphate + D-Xylulose 5-phosphate (R01641, EC 2.2.1.1). Catalysed by transketolase: IX49_01680, IX49_01685.
4) D-Xylulose 5-phosphate <=> D-Ribulose 5-phosphate. D-Ribulose 5-phosphate <=> D-Xylulose 5-phosphate (R01529, EC 5.1.3.1). Catalysed by ribulose-phosphate 3-epimerase: IX49_10085.
5) D-Ribulose 5-phosphate <=> D-Ribose 5-phosphate. D-Ribose 5-phosphate <=> D-Ribulose 5-phosphate (R01056, EC 5.3.1.6). Catalysed by ribose 5-phosphate isomerase B: IX49_06445.

[Reaction sequence 2 (genes listed for only part of it)]
1) CO2 + D-Ribulose 1,5-bisphosphate <=> 3-Phospho-D-glycerate. Reaction R00024. No gene is listed for this step.
2) 3-Phospho-D-glycerate <=> 3-Phospho-D-glyceroyl phosphate. ATP + 3-Phospho-D-glycerate <=> ADP + 3-Phospho-D-glyceroyl phosphate (R01512, EC 2.7.2.3). Catalysed by phosphoglycerate kinase: pgk (IX49_06600).
3) 3-Phospho-D-glyceroyl phosphate <=> D-Glyceraldehyde 3-phosphate. D-Glyceraldehyde 3-phosphate + Orthophosphate + NAD+ <=> 3-Phospho-D-glyceroyl phosphate + NADH + H+ (R01061, EC 1.2.1.12). Catalysed by glyceraldehyde 3-phosphate dehydrogenase (phosphorylating): IX49_02690, IX49_13060, IX49_16750.
4) D-Glyceraldehyde 3-phosphate <=> Glycerone phosphate (R01015, EC 5.3.1.1). Catalysed by triosephosphate isomerase (TIM): IX49_11615.
5) D-Glyceraldehyde 3-phosphate + Glycerone phosphate <=> D-Fructose 1,6-bisphosphate. D-Fructose 1,6-bisphosphate <=> Glycerone phosphate + D-Glyceraldehyde 3-phosphate (R01068, EC 4.1.2.13). Catalysed by fructose-bisphosphate aldolase, class II: IX49_02995.
6) D-Fructose 1,6-bisphosphate <=> D-Fructose 6-phosphate. D-Fructose 1,6-bisphosphate + H2O <=> D-Fructose 6-phosphate + Orthophosphate (R00762, EC 3.1.3.11). Catalysed by fructose-1,6-bisphosphatase I: IX49_08610.
7) D-Fructose 6-phosphate + D-Glyceraldehyde 3-phosphate <=> D-Erythrose 4-phosphate + D-Xylulose 5-phosphate. Reaction R01067 (IX49_01680, IX49_01685), as in step 1 of reaction sequence 1.
8) D-Erythrose 4-phosphate + Glycerone phosphate <=> Sedoheptulose 1,7-bisphosphate. Sedoheptulose 1,7-bisphosphate <=> Glycerone phosphate + D-Erythrose 4-phosphate (R01829, EC 4.1.2.13). Catalysed by fructose-bisphosphate aldolase, class II: IX49_02995.
9) From the product of step 7: D-Erythrose 4-phosphate + D-Fructose 6-phosphate <=> Sedoheptulose 7-phosphate + D-Glyceraldehyde 3-phosphate. Reaction R08575 (IX49_13425), as in step 2 of reaction sequence 1.
10) From the product of step 8: Sedoheptulose 1,7-bisphosphate <=> Sedoheptulose 7-phosphate. Reaction R01845. No gene is listed for this step.
11) Sedoheptulose 7-phosphate + D-Glyceraldehyde 3-phosphate <=> D-Ribose 5-phosphate + D-Xylulose 5-phosphate. Reaction R01641 (IX49_01680, IX49_01685), as in step 3 of reaction sequence 1.
12) D-Ribose 5-phosphate <=> D-Ribulose 5-phosphate. Reaction R01056 (IX49_06445), as in step 5 of reaction sequence 1.
13) From the product of step 11: D-Xylulose 5-phosphate <=> D-Ribulose 5-phosphate. Reaction R01529 (IX49_10085), as in step 4 of reaction sequence 1.
14) D-Ribulose 5-phosphate <=> D-Ribulose 1,5-bisphosphate. Reaction R01523. No gene is listed for this step.

[Reaction sequence 3 (genes listed for only part of it)]
1) beta-D-Glucose 6-phosphate <=> D-Glucono-1,5-lactone 6-phosphate. Reaction R02736 or R10907. No gene is listed for this step.
2) D-Glucono-1,5-lactone 6-phosphate <=> 6-Phospho-D-gluconate. D-Glucono-1,5-lactone 6-phosphate + H2O <=> 6-Phospho-D-gluconate (R02035, EC 3.1.1.31). Catalysed by 6-phosphogluconolactonase: IX49_10985.
3) 6-Phospho-D-gluconate <=> D-Ribulose 5-phosphate. 6-Phospho-D-gluconate + NADP+ <=> D-Ribulose 5-phosphate + CO2 + NADPH + H+ (R01528, EC 1.1.1.44). Catalysed by 6-phosphogluconate dehydrogenase: IX49_04580. Alternatively: 6-Phospho-D-gluconate + NAD+ <=> D-Ribulose 5-phosphate + CO2 + NADH + H+ (R10221, EC 1.1.1.343). Catalysed by 6-phosphogluconate dehydrogenase: IX49_04580.
4) D-Ribulose 5-phosphate <=> D-Xylulose 5-phosphate. Reaction R01529 (IX49_10085), as in step 4 of reaction sequence 1.
5) From the product of step 3: D-Ribulose 5-phosphate <=> D-Ribose 5-phosphate. Reaction R01056 (IX49_06445), as in step 5 of reaction sequence 1.
6) D-Ribose 5-phosphate + D-Xylulose 5-phosphate <=> Sedoheptulose 7-phosphate + D-Glyceraldehyde 3-phosphate. Reaction R01641 (IX49_01680, IX49_01685), as in step 3 of reaction sequence 1.
7) Sedoheptulose 7-phosphate + D-Glyceraldehyde 3-phosphate <=> D-Erythrose 4-phosphate + D-Fructose 6-phosphate. Reaction R08575 (IX49_13425), as in step 2 of reaction sequence 1.
8) D-Erythrose 4-phosphate + D-Xylulose 5-phosphate <=> D-Fructose 6-phosphate + D-Glyceraldehyde 3-phosphate. Reaction R01067 (IX49_01680, IX49_01685), as in step 1 of reaction sequence 1.
9) D-Fructose 6-phosphate <=> alpha-D-Glucose 6-phosphate. alpha-D-Glucose 6-phosphate <=> D-Fructose 6-phosphate (R13199, EC 5.3.1.9). Catalysed by glucose-6-phosphate isomerase: pgi (IX49_05270).
10) alpha-D-Glucose 6-phosphate <=> beta-D-Glucose 6-phosphate (R02739, EC 5.3.1.9). Catalysed by glucose-6-phosphate isomerase: pgi.

[Reaction sequence 4 (genes listed for only part of it)]
1) Acetyl-CoA <=> Pyruvate. Reaction R01196 or R10866. No gene is listed for this step.
2) Pyruvate <=> Phosphoenolpyruvate. Reaction R00199 or R00206. No gene is listed for this step.
3) Phosphoenolpyruvate <=> Oxaloacetate. Reaction R00345. No gene is listed for this step.
* Alternative to steps 2-3: Pyruvate <=> Oxaloacetate. ATP + Pyruvate + HCO3- <=> ADP + Orthophosphate + Oxaloacetate (R00344, EC 6.4.1.1). Catalysed by pyruvate carboxylase: IX49_02530.
4) Oxaloacetate <=> (S)-Malate. (S)-Malate + NAD+ <=> Oxaloacetate + NADH + H+ (R00342, EC 1.1.1.37). Catalysed by malate dehydrogenase: IX49_11450.
5) (S)-Malate <=> Fumarate. (S)-Malate <=> Fumarate + H2O (R01082, EC 4.2.1.2). Catalysed by fumarate hydratase, class II: fumC (IX49_13635).
6) Fumarate <=> Succinate. Quinone + Succinate <=> Hydroquinone + Fumarate (R02164, EC 1.3.5.1). Catalysed by succinate dehydrogenase flavoprotein subunit: sdhA (IX49_06945); succinate dehydrogenase iron-sulfur subunit: IX49_06950; succinate dehydrogenase cytochrome b subunit: IX49_06940.
7) Succinate <=> Succinyl-CoA. ATP + Succinate + CoA <=> ADP + Orthophosphate + Succinyl-CoA (R00405, EC 6.2.1.5). Catalysed by succinyl-CoA synthetase alpha subunit: IX49_14940; succinyl-CoA synthetase beta subunit: sucC (IX49_00180).
8) Succinyl-CoA <=> 2-Oxoglutarate. Reaction R01197. No gene is listed for this step.
9) 2-Oxoglutarate <=> Isocitrate. Isocitrate + NADP+ <=> 2-Oxoglutarate + CO2 + NADPH + H+ (R00267, EC 1.1.1.42). Catalysed by isocitrate dehydrogenase: IX49_16780.
10) Isocitrate <=> cis-Aconitate. Isocitrate <=> cis-Aconitate + H2O (R01900, EC 4.2.1.3). Catalysed by aconitate hydratase: IX49_02040.
11) cis-Aconitate <=> Citrate. Citrate <=> cis-Aconitate + H2O (R01325, EC 4.2.1.3). Catalysed by aconitate hydratase: IX49_02040.
12) Citrate <=> (3S)-Citryl-CoA. Reaction R01322. No gene is listed for this step.
13) (3S)-Citryl-CoA <=> Oxaloacetate + Acetyl-CoA. Reaction R00354. No gene is listed for this step.

[Reaction sequence 5 (genes listed for only part of it)]
1) Sulfate <=> Adenylyl sulfate. ATP + Sulfate <=> Diphosphate + Adenylyl sulfate (R00529, EC 2.7.7.4). Catalysed by sulfate adenylyltransferase subunit 1: IX49_09775; sulfate adenylyltransferase subunit 2: IX49_09770.
2) Adenylyl sulfate <=> 3'-Phosphoadenylyl sulfate. Reaction R00509. No gene is listed for this step.
3) 3'-Phosphoadenylyl sulfate <=> Sulfite. Thioredoxin + 3'-Phosphoadenylyl sulfate <=> Thioredoxin disulfide + Sulfite + Adenosine 3',5'-bisphosphate (R02021, EC 1.8.4.8). Catalysed by phosphoadenosine phosphosulfate reductase: IX49_09765.
4) Sulfite <=> Hydrogen sulfide. Hydrogen sulfide + 3 NADP+ + 3 H2O <=> Sulfite + 3 NADPH + 3 H+ (R00858, EC 1.8.1.2). Catalysed by sulfite reductase (NADPH) flavoprotein alpha-component: IX49_11170. Alternatively: Hydrogen sulfide + 6 Oxidized ferredoxin + 3 H2O <=> Sulfite + 6 Reduced ferredoxin + 6 H+ (R00859, EC 1.8.7.1). Catalysed by sulfite reductase (ferredoxin): IX49_09780.

[Reaction sequence 6 (genes listed for only part of it)]
1) D-Galacturonate <=> D-Tagaturonate. Reaction R01983. No gene is listed for this step.
2) D-Tagaturonate <=> D-Altronate. D-Altronate + NAD+ <=> D-Tagaturonate + NADH + H+ (R02555, EC 1.1.1.58). Catalysed by tagaturonate reductase: IX49_01795.
3) D-Altronate <=> 2-Dehydro-3-deoxy-D-gluconate. D-Altronate <=> 2-Dehydro-3-deoxy-D-gluconate + H2O (R01540, EC 4.2.1.7). Catalysed by altronate hydrolase: IX49_01800.
4) 2-Dehydro-3-deoxy-D-gluconate <=> 2-Dehydro-3-deoxy-6-phospho-D-gluconate. ATP + 2-Dehydro-3-deoxy-D-gluconate <=> ADP + 2-Dehydro-3-deoxy-6-phospho-D-gluconate (R01541, EC 2.7.1.45). Catalysed by 2-dehydro-3-deoxygluconokinase: IX49_11805.
5) 2-Dehydro-3-deoxy-6-phospho-D-gluconate <=> Pyruvate + D-Glyceraldehyde 3-phosphate. 2-Dehydro-3-deoxy-6-phospho-D-gluconate <=> D-Glyceraldehyde 3-phosphate + Pyruvate (R05605, EC 4.1.2.14). Catalysed by 2-dehydro-3-deoxyphosphogluconate aldolase / (4S)-4-hydroxy-2-oxoglutarate aldolase: IX49_08905, IX49_11810.

[Reaction sequence 7]
1) Nitrate <=> Nitrite. Nitrite + H2O + 2 Oxidized ferredoxin <=> Nitrate + 2 Reduced ferredoxin (R00791, EC 1.7.7.2). Catalysed by ferredoxin-nitrate reductase: IX49_03455.
2) Nitrite <=> Ammonia. Ammonia + 3 NAD+ + 2 H2O <=> Nitrite + 3 NADH + 3 H+ (R00787, EC 1.7.1.15). Catalysed by nitrite reductase (NADH) large subunit: IX49_03500; nitrite reductase (NADH) small subunit: IX49_03505.

[Further reactions]
* Acetyl-CoA <=> Malonyl-CoA. ATP + Acetyl-CoA + HCO3- <=> ADP + Orthophosphate + Malonyl-CoA (R00742, EC 6.4.1.2). Catalysed by acetyl-CoA carboxylase, biotin carboxylase subunit: IX49_06225; acetyl-CoA carboxylase carboxyl transferase subunit alpha: IX49_11980; acetyl-CoA carboxylase carboxyl transferase subunit beta: IX49_03000; acetyl-CoA carboxylase biotin carboxyl carrier protein: IX49_06230.
* Propanoyl-CoA <=> (S)-Methylmalonyl-CoA. ATP + Propanoyl-CoA + HCO3- <=> ADP + Orthophosphate + (S)-Methylmalonyl-CoA (R01859, EC 6.4.1.3). Catalysed by propionyl-CoA carboxylase beta subunit: IX49_12120.
* (S)-Methylmalonyl-CoA <=> (R)-Methylmalonyl-CoA. (R)-Methylmalonyl-CoA <=> (S)-Methylmalonyl-CoA (R02765, EC 5.1.99.1). Catalysed by methylmalonyl-CoA/ethylmalonyl-CoA epimerase: IX49_06340.
* (R)-Methylmalonyl-CoA <=> Succinyl-CoA (R00833, EC 5.4.99.2). Catalysed by methylmalonyl-CoA mutase: IX49_00895, IX49_00900.
* (S)-3-Hydroxybutanoyl-CoA <=> Acetoacetyl-CoA. (S)-3-Hydroxybutanoyl-CoA + NAD+ <=> Acetoacetyl-CoA + NADH + H+ (R01975, EC 1.1.1.35). Catalysed by 3-hydroxyacyl-CoA dehydrogenase: IX49_12780.
* Acetoacetyl-CoA <=> Acetyl-CoA. 2 Acetyl-CoA <=> CoA + Acetoacetyl-CoA (R00238, EC 2.3.1.16, 2.3.1.9). Catalysed by acetyl-CoA C-acetyltransferase: IX49_12100; acetyl-CoA acyltransferase: IX49_12775.
* (2S)-Ethylmalonyl-CoA <=> (2R)-Ethylmalonyl-CoA (R09979, EC 5.1.99.1). Catalysed by methylmalonyl-CoA/ethylmalonyl-CoA epimerase: IX49_06340.
* Oxaloacetate + Acetyl-CoA <=> Citrate. Citrate + CoA <=> Acetyl-CoA + H2O + Oxaloacetate (R00351, EC 2.3.3.1). Catalysed by citrate synthase: gltA (IX49_10815).
* Isocitrate <=> Oxalosuccinate. Isocitrate + NADP+ <=> Oxalosuccinate + NADPH + H+ (R01899, EC 1.1.1.42). Catalysed by isocitrate dehydrogenase: IX49_16780.
* Oxalosuccinate <=> 2-Oxoglutarate. Oxalosuccinate <=> 2-Oxoglutarate + CO2 (R00268, EC 1.1.1.42). Catalysed by isocitrate dehydrogenase: IX49_16780.
* 2-Oxoglutarate <=> L-Glutamate. L-Glutamate + NADP+ + H2O <=> 2-Oxoglutarate + Ammonia + NADPH + H+ (R00248, EC 1.4.1.13, 1.4.1.3, 1.4.1.4). Catalysed by glutamate dehydrogenase (NAD(P)+): IX49_05675; glutamate dehydrogenase (NADP+): IX49_05190; glutamate synthase (NADPH) large chain: IX49_10100; glutamate synthase (NADPH) small chain: gltD (IX49_10095).
* 5-Oxopentanoate <=> Glutarate. 5-Oxopentanoate + NAD+ + H2O <=> Glutarate + NADH + H+ (R02401, EC 1.2.1.20). Catalysed by succinate-semialdehyde dehydrogenase / glutarate-semialdehyde dehydrogenase: IX49_07735, IX49_08915, IX49_12435.
* Glutaryl-CoA <=> Crotonoyl-CoA. Glutaryl-CoA + Electron-transferring flavoprotein <=> Crotonoyl-CoA + Reduced electron-transferring flavoprotein + CO2 (R02488, EC 1.3.8.6). Catalysed by glutaryl-CoA dehydrogenase: IX49_08310.
* L-2-Aminoadipate 6-semialdehyde <=> L-2-Aminoadipate (R13037). Catalysed by L-aminoadipate-semialdehyde dehydrogenase: IX49_05520.
* Glycine <=> L-Serine. 5,10-Methylenetetrahydrofolate + Glycine + H2O <=> Tetrahydrofolate + L-Serine (R00945, EC 2.1.2.1). Catalysed by glycine hydroxymethyltransferase: glyA (IX49_13380).
* D-Glycerate <=> 2-Phospho-D-glycerate. D-Glycerate + ATP <=> 2-Phospho-D-glycerate + ADP (R08572, EC 2.7.1.165). Catalysed by glycerate 2-kinase: IX49_03285.
* 2-Phospho-D-glycerate <=> Phosphoenolpyruvate. 2-Phospho-D-glycerate <=> Phosphoenolpyruvate + H2O (R00658, EC 4.2.1.11). Catalysed by enolase 1/2/3: eno (IX49_10810).
* trans-Cinnamate <=> cis-3-(3-Carboxyethenyl)-3,5-cyclohexadiene-1,2-diol. trans-Cinnamate + Oxygen + NADH + H+ <=> cis-3-(3-Carboxyethenyl)-3,5-cyclohexadiene-1,2-diol + NAD+ (R06783, EC 1.14.12.19). Catalysed by 3-phenylpropionate/trans-cinnamate dioxygenase ferredoxin reductase component: IX49_12480.
* Phenylacetyl-CoA <=> 2-(1,2-Epoxy-1,2-dihydrophenyl)acetyl-CoA. Phenylacetyl-CoA + Oxygen + NADPH + H+ <=> 2-(1,2-Epoxy-1,2-dihydrophenyl)acetyl-CoA + H2O + NADP+ (R09838, EC 1.14.13.149). Catalysed by ring-1,2-phenylacetyl-CoA epoxidase subunit PaaE: IX49_06780.
* (3S)-3-Hydroxyadipyl-CoA <=> 3-Oxoadipyl-CoA. (3S)-3-Hydroxyadipyl-CoA + NAD+ <=> 3-Oxoadipyl-CoA + NADH + H+ (R06941, EC 1.1.1.157). Catalysed by 3-hydroxybutyryl-CoA dehydrogenase: IX49_16575.
* 3-Oxoadipyl-CoA <=> Succinyl-CoA. Succinyl-CoA + Acetyl-CoA <=> CoA + 3-Oxoadipyl-CoA (R00829, EC 2.3.1.16). Catalysed by acetyl-CoA acyltransferase: IX49_12775.
* Coenzyme M 7-mercaptoheptanoylthreonine-phosphate heterodisulfide <=> Coenzyme B + Coenzyme M. Coenzyme M 7-mercaptoheptanoylthreonine-phosphate heterodisulfide + Dihydromethanophenazine <=> Coenzyme B + Coenzyme M + Methanophenazine (R04540, EC 1.8.98.1). Catalysed by heterodisulfide reductase subunit D: IX49_13095.
* Acetate <=> Acetyl-CoA. ATP + Acetate + CoA <=> AMP + Diphosphate + Acetyl-CoA (R00235, EC 6.2.1.1). Catalysed by acetyl-CoA synthetase: IX49_09435.
* 10-Formyltetrahydrofolate <=> 5,10-Methenyltetrahydrofolate. 5,10-Methenyltetrahydrofolate + H2O <=> 10-Formyltetrahydrofolate + H+ (R01655, EC 3.5.4.9). Catalysed by methylenetetrahydrofolate dehydrogenase (NADP+) / methenyltetrahydrofolate cyclohydrolase: IX49_10865.
* 5,10-Methenyltetrahydrofolate <=> 5,10-Methylenetetrahydrofolate. 5,10-Methylenetetrahydrofolate + NADP+ <=> 5,10-Methenyltetrahydrofolate + NADPH (R01220, EC 1.5.1.5). Catalysed by methylenetetrahydrofolate dehydrogenase (NADP+) / methenyltetrahydrofolate cyclohydrolase: IX49_10865.
* 5,10-Methylenetetrahydrofolate <=> 5-Methyltetrahydrofolate. 5-Methyltetrahydrofolate + NAD+ <=> 5,10-Methylenetetrahydrofolate + NADH + H+ (R07168, EC 1.5.1.54). Catalysed by methylenetetrahydrofolate reductase (NADH): IX49_09810.
* (2R)-3-Sulfolactate <=> 3-Sulfopyruvate. (2R)-3-Sulfolactate + NAD+ <=> 3-Sulfopyruvate + NADH + H+ (R07136, EC 1.1.1.37). Catalysed by malate dehydrogenase: IX49_11450.
* L-Aspartate <=> 4-Phospho-L-aspartate. ATP + L-Aspartate <=> ADP + 4-Phospho-L-aspartate (R00480, EC 2.7.2.4). Catalysed by aspartate kinase: IX49_08620; bifunctional aspartokinase / homoserine dehydrogenase 1: IX49_09745, IX49_12065.
* 4-Phospho-L-aspartate <=> L-Aspartate 4-semialdehyde. L-Aspartate 4-semialdehyde + Orthophosphate + NADP+ <=> 4-Phospho-L-aspartate + NADPH + H+ (R02291, EC 1.2.1.11). Catalysed by aspartate-semialdehyde dehydrogenase: IX49_05780.
* 5-Carboxymethyl-2-hydroxymuconate <=> 5-Carboxy-2-oxohept-3-enedioate (R04379, EC 5.3.3.10). Catalysed by 5-carboxymethyl-2-hydroxymuconate isomerase: IX49_07570.
* D-Fructose 6-phosphate <=> D-Fructose 1,6-bisphosphate. ATP + D-Fructose 6-phosphate <=> ADP + D-Fructose 1,6-bisphosphate (R00756, EC 2.7.1.11). Catalysed by 6-phosphofructokinase 1: IX49_13055.
* Oxaloacetate <=> Phosphoenolpyruvate. ATP + Oxaloacetate <=> ADP + Phosphoenolpyruvate + CO2 (R00341, EC 4.1.1.49). Catalysed by phosphoenolpyruvate carboxykinase (ATP): IX49_04360.
* (S)-Malate <=> Pyruvate + CO2. (S)-Malate + NADP+ <=> Pyruvate + CO2 + NADPH + H+ (R00216, EC 1.1.1.40). Catalysed by malate dehydrogenase (oxaloacetate-decarboxylating)(NADP+): IX49_09270.
* (S)-Malate <=> Oxaloacetate. (S)-Malate + Quinone <=> Oxaloacetate + Hydroquinone (R00361, EC 1.1.5.4). Catalysed by malate dehydrogenase (quinone): IX49_05370.
* Acetaldehyde <=> Acetate. Acetaldehyde + NAD+ + H2O <=> Acetate + NADH + H+ (R00710, EC 1.2.1.3). Catalysed by aldehyde dehydrogenase (NAD+): IX49_07795.
* Acetaldehyde <=> Acetate. Acetaldehyde + NADP+ + H2O <=> Acetate + NADPH + H+ (R00711, EC 1.2.1.-). Catalysed by aldehyde dehydrogenase: IX49_07155.
* Glycolaldehyde <=> Glycolate. Glycolaldehyde + NAD+ + H2O <=> Glycolate + NADH + H+ (R01333, EC 1.2.1.21). Catalysed by lactaldehyde dehydrogenase / glycolaldehyde dehydrogenase: IX49_01755.
* Fumarate + Acetoacetate <=> 4-Fumarylacetoacetate. Acetoacetate + Fumarate <=> 4-Fumarylacetoacetate + H2O (R01364, EC 3.7.1.2). Catalysed by fumarylacetoacetase: IX49_13375.
* Pyruvate <=> Phosphoenolpyruvate. ATP + Pyruvate <=> ADP + Phosphoenolpyruvate (R00200, EC 2.7.1.40). Catalysed by pyruvate kinase: IX49_06170.
* Pyruvate <=> Acetyl-CoA. Pyruvate + CoA + NAD+ <=> Acetyl-CoA + CO2 + NADH + H+ (R00209, EC 1.2.1.104). Catalysed by pyruvate dehydrogenase E1 component subunit alpha: IX49_10285; pyruvate dehydrogenase E1 component subunit beta: IX49_09690; dihydrolipoyl dehydrogenase: IX49_00635, IX49_15245; pyruvate dehydrogenase E2 component (dihydrolipoyllysine-residue acetyltransferase): IX49_10290.
* Succinate semialdehyde <=> Succinate. Succinate semialdehyde + NAD+ + H2O <=> Succinate + NADH + H+ (R00713, EC 1.2.1.16). Catalysed by succinate-semialdehyde dehydrogenase / glutarate-semialdehyde dehydrogenase: IX49_07735, IX49_08915, IX49_12435.
* Succinate semialdehyde <=> Succinate. Succinate semialdehyde + NADP+ + H2O <=> Succinate + NADPH + H+ (R00714, EC 1.2.1.16, 1.2.1.79). Catalysed by succinate-semialdehyde dehydrogenase / glutarate-semialdehyde dehydrogenase: IX49_07735, IX49_08915, IX49_12435.
* (S)-3-Hydroxybutanoyl-CoA <=> Acetoacetyl-CoA. (S)-3-Hydroxybutanoyl-CoA + NADP+ <=> Acetoacetyl-CoA + NADPH + H+ (R01976, EC 1.1.1.157). Catalysed by 3-hydroxybutyryl-CoA dehydrogenase: IX49_16575.
* L-Glutamate <=> L-Glutamine. 2 L-Glutamate + NADP+ <=> L-Glutamine + 2-Oxoglutarate + NADPH + H+ (R00114, EC 1.4.1.13). Catalysed by glutamate synthase (NADPH) large chain: IX49_10100; glutamate synthase (NADPH) small chain: gltD.
* L-Glutamate <=> 2-Oxoglutarate. L-Glutamate + NAD+ + H2O <=> 2-Oxoglutarate + Ammonia + NADH + H+ (R00243, EC 1.4.1.3). Catalysed by glutamate dehydrogenase (NAD(P)+): IX49_05675.
* 2-Oxoglutarate <=> Succinyl-CoA. 2-Oxoglutarate + CoA + NAD+ <=> Succinyl-CoA + CO2 + NADH + H+ (R08549, EC 1.2.1.105). Catalysed by 2-oxoglutarate dehydrogenase E1 component: IX49_08985; dihydrolipoyl dehydrogenase: IX49_00635, IX49_15245; 2-oxoglutarate dehydrogenase E2 component (dihydrolipoamide succinyltransferase): IX49_02145, IX49_08990.
* L-Glutamate <=> L-Glutamyl-tRNA(Glu). tRNA(Glu) + L-Glutamate + ATP <=> L-Glutamyl-tRNA(Glu) + Diphosphate + AMP (R05578, EC 6.1.1.17). Catalysed by glutamyl-tRNA synthetase: IX49_06515.
* L-Glutamyl-tRNA(Glu) <=> (S)-4-Amino-5-oxopentanoate. L-Glutamyl-tRNA(Glu) + NADPH + H+ <=> (S)-4-Amino-5-oxopentanoate + tRNA(Glu) + NADP+ (R04109, EC 1.2.1.70). Catalysed by glutamyl-tRNA reductase: IX49_07545.
* (S)-4-Amino-5-oxopentanoate <=> 5-Aminolevulinate. 5-Aminolevulinate <=> (S)-4-Amino-5-oxopentanoate (R02272, EC 5.4.3.8). Catalysed by glutamate-1-semialdehyde 2,1-aminomutase: IX49_03205.
* 5-Aminolevulinate <=> Porphobilinogen. 2 5-Aminolevulinate <=> Porphobilinogen + 2 H2O (R00036, EC 4.2.1.24). Catalysed by porphobilinogen synthase: IX49_07610.
* Porphobilinogen <=> Hydroxymethylbilane. 4 Porphobilinogen + H2O <=> Hydroxymethylbilane + 4 Ammonia (R00084, EC 2.5.1.61). Catalysed by hydroxymethylbilane synthase: IX49_07550.
* Hydroxymethylbilane <=> Uroporphyrinogen III. Hydroxymethylbilane <=> Uroporphyrinogen III + H2O (R03165, EC 4.2.1.75). Catalysed by uroporphyrinogen-III synthase: IX49_04760.
* Uroporphyrinogen III <=> Precorrin 2. 2 S-Adenosyl-L-methionine + Uroporphyrinogen III <=> 2 S-Adenosyl-L-homocysteine + Precorrin 2 (R03194, EC 2.1.1.107). Catalysed by uroporphyrin-III C-methyltransferase: IX49_03495, IX49_09785.
* 3-Phospho-D-glycerate <=> 3-Phosphonooxypyruvate. 3-Phospho-D-glycerate + NAD+ <=> 3-Phosphonooxypyruvate + NADH + H+ (R01513, EC 1.1.1.95). Catalysed by D-3-phosphoglycerate dehydrogenase / 2-oxoglutarate reductase: IX49_01300, IX49_08650, IX49_15075.
* D-Glyceraldehyde 3-phosphate <=> 3-Phospho-D-glycerate. D-Glyceraldehyde 3-phosphate + NADP+ + H2O <=> 3-Phospho-D-glycerate + NADPH + H+ (R01058, EC 1.2.1.9). Catalysed by glyceraldehyde-3-phosphate dehydrogenase (NADP+): IX49_13850.
* D-Ribose 5-phosphate <=> 5-Phospho-alpha-D-ribose 1-diphosphate. ATP + D-Ribose 5-phosphate <=> AMP + 5-Phospho-alpha-D-ribose 1-diphosphate (R01049, EC 2.7.6.1). Catalysed by ribose-phosphate pyrophosphokinase: IX49_08325, IX49_08735.
* L-Serine <=> O-Acetyl-L-serine. L-Serine + Acetyl-CoA <=> O-Acetyl-L-serine + CoA (R00586, EC 2.3.1.30). Catalysed by serine O-acetyltransferase: IX49_14840.
* L-Serine <=> 5,10-Methylenetetrahydromethanopterin. L-Serine + 5,6,7,8-Tetrahydromethanopterin <=> 5,10-Methylenetetrahydromethanopterin + Glycine + H2O (R09099, EC 2.1.2.1). Catalysed by glycine hydroxymethyltransferase: glyA.
* 2-Phospho-D-glycerate <=> 3-Phospho-D-glycerate (R01518, EC 5.4.2.12). Catalysed by 2,3-bisphosphoglycerate-independent phosphoglycerate mutase: IX49_02835.
* alpha-D-Glucose 6-phosphate <=> beta-D-Fructose 6-phosphate (R02740, EC 5.3.1.9). Catalysed by glucose-6-phosphate isomerase: pgi.
* Homogentisate <=> 4-Maleylacetoacetate. Homogentisate + Oxygen <=> 4-Maleylacetoacetate (R02519, EC 1.13.11.5). Catalysed by homogentisate 1,2-dioxygenase: IX49_04125.
* 2-Dehydro-3-deoxy-D-gluconate <=> (4S)-4,6-Dihydroxy-2,5-dioxohexanoate. 2-Dehydro-3-deoxy-D-gluconate + NAD+ <=> (4S)-4,6-Dihydroxy-2,5-dioxohexanoate + NADH + H+ (R01542, EC 1.1.1.127). Catalysed by 2-dehydro-3-deoxy-D-gluconate 5-dehydrogenase: IX49_01745.
* L-Aspartate 4-semialdehyde <=> (2S,4S)-4-Hydroxy-2,3,4,5-tetrahydrodipicolinate. L-Aspartate 4-semialdehyde + Pyruvate <=> (2S,4S)-4-Hydroxy-2,3,4,5-tetrahydrodipicolinate + H2O (R10147, EC 4.3.3.7). Catalysed by 4-hydroxy-tetrahydrodipicolinate synthase: IX49_16660.
* L-2,4-Diaminobutanoate <=> 1,3-Diaminopropane. L-2,4-Diaminobutanoate <=> 1,3-Diaminopropane + CO2 (R07650, EC 4.1.1.86). Catalysed by L-2,4-diaminobutyrate decarboxylase: IX49_12765.
* 3-Hydroxypimeloyl-CoA <=> 3-Oxopimeloyl-CoA. 3-Hydroxypimeloyl-CoA + NAD+ <=> 3-Oxopimeloyl-CoA + NADH + H+ (R05305, EC 1.1.1.35). Catalysed by 3-hydroxyacyl-CoA dehydrogenase: IX49_12780.
* 3-Oxopimeloyl-CoA <=> Glutaryl-CoA. 3-Oxopimeloyl-CoA + CoA <=> Glutaryl-CoA + Acetyl-CoA (R05586, EC 2.3.1.16). Catalysed by acetyl-CoA acyltransferase: IX49_12775.
* Ammonia <=> L-Glutamine. ATP + L-Glutamate + Ammonia <=> ADP + Orthophosphate + L-Glutamine (R00253, EC 6.3.1.2). Catalysed by glutamine synthetase: IX49_11970, IX49_11975.
* Acrylic acid <=> Acrylamide. Acrylic acid + Ammonia <=> Acrylamide + H2O (R05551, EC 3.5.1.4). Catalysed by amidase: IX49_02095.
* 3'-Phosphoadenylyl sulfate <=> Adenylyl sulfate. 3'-Phosphoadenylyl sulfate + H2O <=> Adenylyl sulfate + Orthophosphate (R00508, EC 3.1.3.7). Catalysed by bifunctional oligoribonuclease and PAP phosphatase NrnA: IX49_01000.
* O-Succinyl-L-homoserine + Hydrogen sulfide <=> L-Homocysteine + Succinate (R01288, EC 2.5.1.-). Catalysed by O-succinylhomoserine sulfhydrylase: IX49_09750.
* Thiosulfate <=> Sulfite. Thiosulfate + Cyanide ion <=> Sulfite + Thiocyanate (R01931, EC 2.8.1.1). Catalysed by thiosulfate/3-mercaptopyruvate sulfurtransferase: IX49_10870; thiosulfate sulfurtransferase: IX49_10370.
* UDP-glucose <=> UDP-glucuronate. UDP-glucose + H2O + 2 NAD+ <=> UDP-glucuronate + 2 NADH + 2 H+ (R00286, EC 1.1.1.22). Catalysed by UDPglucose 6-dehydrogenase: IX49_06670.
* Ethanol <=> Acetaldehyde. Ethanol + NADP+ <=> Acetaldehyde + NADPH + H+ (R00746, EC 1.1.1.2). Catalysed by alcohol dehydrogenase (NADP+): IX49_03380.
* D-Fructose 1-phosphate <=> Glycerone phosphate. D-Fructose 1-phosphate <=> Glycerone phosphate + D-Glyceraldehyde (R02568, EC 4.1.2.13). Catalysed by fructose-bisphosphate aldolase, class II: IX49_02995.
* D-Glucose 1-phosphate <=> alpha-D-Glucose. D-Glucose 1-phosphate + H2O <=> alpha-D-Glucose + Orthophosphate (R00947, EC 3.1.3.10). Catalysed by glucose-1-phosphatase: IX49_16690.
* alpha-D-Glucose <=> beta-D-Glucose (R01602, EC 5.1.3.3). Catalysed by aldose 1-epimerase: IX49_01765, IX49_05360.
* beta-D-Glucose <=> beta-D-Glucose 6-phosphate. Polyphosphate + beta-D-Glucose <=> Polyphosphate + beta-D-Glucose 6-phosphate (R02187, EC 2.7.1.63). Catalysed by polyphosphate glucokinase: IX49_11340.
* alpha-D-Glucose <=> alpha-D-Glucose 6-phosphate. Polyphosphate + alpha-D-Glucose <=> Polyphosphate + alpha-D-Glucose 6-phosphate (R02189, EC 2.7.1.63). Catalysed by polyphosphate glucokinase: IX49_11340.
* D-Glucose 1-phosphate <=> alpha-D-Glucose 6-phosphate (R00959, EC 5.4.2.2). Catalysed by phosphoglucomutase: IX49_12865.
* Pyridoxamine <=> Pyridoxal. Pyridoxamine + H2O + Oxygen <=> Pyridoxal + Ammonia + Hydrogen peroxide (R01710, EC 1.4.3.5). Catalysed by pyridoxamine 5'-phosphate oxidase: IX49_00530.
* Pyridoxine <=> Pyridoxal. Pyridoxine + Oxygen <=> Pyridoxal + Hydrogen peroxide (R01711, EC 1.4.3.5). Catalysed by pyridoxamine 5'-phosphate oxidase: IX49_00530.
* L-Homoserine <=> O-Phospho-L-homoserine. ATP + L-Homoserine <=> ADP + O-Phospho-L-homoserine (R01771, EC 2.7.1.39). Catalysed by homoserine kinase: IX49_12060.
* O-Phospho-L-homoserine <=> L-Threonine. O-Phospho-L-homoserine + H2O <=> L-Threonine + Orthophosphate (R01466, EC 4.2.3.1). Catalysed by threonine synthase: IX49_01100.
* L-Threonine <=> Glycine. L-Threonine <=> Glycine + Acetaldehyde (R00751, EC 4.1.2.48). Catalysed by threonine aldolase: IX49_13675.
* L-Homoserine <=> L-Aspartate 4-semialdehyde. L-Homoserine + NAD+ <=> L-Aspartate 4-semialdehyde + NADH + H+ (R01773, EC 1.1.1.3). Catalysed by bifunctional aspartokinase / homoserine dehydrogenase 1: IX49_09745, IX49_12065.
* L-Homoserine <=> L-Aspartate 4-semialdehyde. L-Homoserine + NADP+ <=> L-Aspartate 4-semialdehyde + NADPH + H+ (R01775, EC 1.1.1.3). Catalysed by bifunctional aspartokinase / homoserine dehydrogenase 1: IX49_09745, IX49_12065.
* (S)-Lactaldehyde <=> (S)-Lactate. (S)-Lactaldehyde + NAD+ + H2O <=> (S)-Lactate + NADH + H+ (R01446, EC 1.2.1.22). Catalysed by lactaldehyde dehydrogenase / glycolaldehyde dehydrogenase: IX49_01755.
* 6-Hydroxyhexanoic acid <=> Adipate semialdehyde. 6-Hydroxyhexanoic acid + NADP+ <=> Adipate semialdehyde + NADPH + H+ (R05231, EC 1.1.1.2). Catalysed by alcohol dehydrogenase (NADP+): IX49_03380.
* LL-2,6-Diaminoheptanedioate <=> meso-2,6-Diaminoheptanedioate (R02735, EC 5.1.1.7). Catalysed by diaminopimelate epimerase: IX49_16740.
* meso-2,6-Diaminoheptanedioate <=> L-Lysine. meso-2,6-Diaminoheptanedioate <=> L-Lysine + CO2 (R00451, EC 4.1.1.20). Catalysed by diaminopimelate decarboxylase: IX49_00185.
* D-Allose 6-phosphate <=> D-Allulose 6-phosphate (R09030, EC 5.3.1.6). Catalysed by ribose 5-phosphate isomerase B: IX49_06445.
* 3-Hydroxy-3-(4-methylpent-3-en-1-yl)glutaryl-CoA <=> 7-Methyl-3-oxo-6-octenoyl-CoA. 3-Hydroxy-3-(4-methylpent-3-en-1-yl)glutaryl-CoA <=> 7-Methyl-3-oxo-6-octenoyl-CoA + Acetate (R08090, EC 4.1.3.4). Catalysed by hydroxymethylglutaryl-CoA lyase: IX49_00265.
* 7-Methyl-3-oxo-6-octenoyl-CoA <=> 5-Methylhex-4-enoyl-CoA + Acetyl-CoA. 7-Methyl-3-oxo-6-octenoyl-CoA + CoA <=> 5-Methylhex-4-enoyl-CoA + Acetyl-CoA (R08091, EC 2.3.1.16). Catalysed by acetyl-CoA acyltransferase: IX49_12775.
* 5-Methyl-3-oxo-4-hexenoyl-CoA <=> 3-Methylcrotonyl-CoA. 5-Methyl-3-oxo-4-hexenoyl-CoA + CoA <=> 3-Methylcrotonyl-CoA + Acetyl-CoA (R08095, EC 2.3.1.16). Catalysed by acetyl-CoA acyltransferase: IX49_12775.
* O-Phospho-L-serine <=> 3-Phosphonooxypyruvate. O-Phospho-L-serine + 2-Oxoglutarate <=> 3-Phosphonooxypyruvate + L-Glutamate (R04173, EC 2.6.1.52). Catalysed by phosphoserine aminotransferase: IX49_15070.
* 2,3,4,5-Tetrahydrodipicolinate <=> (2S,4S)-4-Hydroxy-2,3,4,5-tetrahydrodipicolinate. 2,3,4,5-Tetrahydrodipicolinate + NAD+ + H2O <=> (2S,4S)-4-Hydroxy-2,3,4,5-tetrahydrodipicolinate + NADH + H+ (R04198, EC 1.17.1.8). Catalysed by 4-hydroxy-tetrahydrodipicolinate reductase: IX49_00920.
* 2,3,4,5-Tetrahydrodipicolinate <=> (2S,4S)-4-Hydroxy-2,3,4,5-tetrahydrodipicolinate. 2,3,4,5-Tetrahydrodipicolinate + NADP+ + H2O <=> (2S,4S)-4-Hydroxy-2,3,4,5-tetrahydrodipicolinate + NADPH + H+ (R04199, EC 1.17.1.8). Catalysed by 4-hydroxy-tetrahydrodipicolinate reductase: IX49_00920.
* 2,3,4,5-Tetrahydrodipicolinate <=> N-Succinyl-2-L-amino-6-oxoheptanedioate. Succinyl-CoA + 2,3,4,5-Tetrahydrodipicolinate + H2O <=> CoA + N-Succinyl-2-L-amino-6-oxoheptanedioate (R04365, EC 2.3.1.117). Catalysed by 2,3,4,5-tetrahydropyridine-2,6-dicarboxylate N-succinyltransferase: IX49_00035.
* N-Succinyl-LL-2,6-diaminoheptanedioate <=> N-Succinyl-2-L-amino-6-oxoheptanedioate. N-Succinyl-LL-2,6-diaminoheptanedioate + 2-Oxoglutarate <=> N-Succinyl-2-L-amino-6-oxoheptanedioate + L-Glutamate (R04475, EC 2.6.1.17). Catalysed by acetylornithine/N-succinyldiaminopimelate aminotransferase: IX49_01075, IX49_03935.
* Chloroacetaldehyde <=> Chloroacetic acid. Chloroacetaldehyde + NAD+ + H2O <=> Chloroacetic acid + NADH + H+ (R05286, EC 1.2.1.3). Catalysed by aldehyde dehydrogenase (NAD+): IX49_07795.
* Chloroacetic acid <=> Glycolate. Chloroacetic acid + H2O <=> Glycolate + Hydrochloric acid (R05287, EC 3.8.1.2). Catalysed by 2-haloacid dehalogenase: IX49_01575.
* trans-3-Chloroallyl aldehyde <=> trans-3-Chloroacrylic acid. trans-3-Chloroallyl aldehyde + H2O <=> trans-3-Chloroacrylic acid + 2 H+ (R05237, EC 1.2.1.3). Catalysed by aldehyde dehydrogenase (NAD+): IX49_07795.
* cis-3-Chloroallyl aldehyde <=> cis-3-Chloroacrylic acid. cis-3-Chloroallyl aldehyde + H2O <=> cis-3-Chloroacrylic acid + 2 H+ (R05238, EC 1.2.1.3). Catalysed by aldehyde dehydrogenase (NAD+): IX49_07795.
* Benzoylacetyl-CoA <=> Benzoyl-CoA. Benzoylacetyl-CoA + CoA <=> Benzoyl-CoA + Acetyl-CoA (R05506, EC 2.3.1.16). Catalysed by acetyl-CoA acyltransferase: IX49_12775.
* Phenylpropanoate <=> cis-3-(Carboxy-ethyl)-3,5-cyclo-hexadiene-1,2-diol. Phenylpropanoate + Oxygen + NADH + H+ <=> cis-3-(Carboxy-ethyl)-3,5-cyclo-hexadiene-1,2-diol + NAD+ (R06782, EC 1.14.12.19). Catalysed by 3-phenylpropionate/trans-cinnamate dioxygenase ferredoxin reductase component: IX49_12480.
* 2-Phenylacetamide <=> Phenylacetic acid. 2-Phenylacetamide + H2O <=> Phenylacetic acid + Ammonia (R02540, EC 3.5.1.4). Catalysed by amidase: IX49_02095.
* Phenylacetonitrile <=> Phenylacetic acid. Phenylacetonitrile + 2 H2O <=> Phenylacetic acid + Ammonia (R07855, EC 3.5.5.1). Catalysed by nitrilase: IX49_03975.
* Benzonitrile <=> Benzoate. Benzonitrile + 2 H2O <=> Benzoate + Ammonia (R05591, EC 3.5.5.1). Catalysed by nitrilase: IX49_03975.
* Benzamide <=> Benzoate. Benzamide + H2O <=> Benzoate + Ammonia (R05590, EC 3.5.1.4). Catalysed by amidase: IX49_02095.
* Trinitrotoluene <=> 4-Hydroxylamino-2,6-dinitrotoluene. Trinitrotoluene + 2 NADPH + 2 H+ <=> 4-Hydroxylamino-2,6-dinitrotoluene + 2 NADP+ + H2O (R08014, EC 1.-.-.-). Catalysed by N-ethylmaleimide reductase: IX49_14490.
* Trinitrotoluene <=> 4-Hydroxylamino-2,6-dinitrotoluene. Trinitrotoluene + 2 NADH + 2 H+ <=> 4-Hydroxylamino-2,6-dinitrotoluene + 2 NAD+ + H2O (R08017, EC 1.-.-.-). Catalysed by N-ethylmaleimide reductase: IX49_14490.
* Trinitrotoluene <=> 2-Hydroxylamino-4,6-dinitrotoluene. Trinitrotoluene + 2 NADH + 2 H+ <=> 2-Hydroxylamino-4,6-dinitrotoluene + 2 NAD+ + H2O (R08042, EC 1.-.-.-). Catalysed by N-ethylmaleimide reductase: IX49_14490.
* L-Fucono-1,5-lactone <=> L-Fuconate. L-Fucono-1,5-lactone + H2O <=> L-Fuconate (R10689, EC 3.1.1.120). Catalysed by L-fucono-1,5-lactonase: IX49_01790.
* scyllo-Inositol <=> 2,4,6/3,5-Pentahydroxycyclohexanone. scyllo-Inositol + NADP+ <=> 2,4,6/3,5-Pentahydroxycyclohexanone + NADPH + H+ (R09954, EC 1.1.1.-). Catalysed by scyllo-inositol 2-dehydrogenase (NADP+): IX49_13605.
* beta-L-Fucopyranose <=> L-Fucono-1,5-lactone. beta-L-Fucopyranose + NADP+ <=> L-Fucono-1,5-lactone + NADPH + H+ (R13105, EC 1.1.1.435). Catalysed by L-fucose dehydrogenase: IX49_01785.
* 3,24-Dioxocholest-4-en-26-oyl-CoA <=> 3-Oxochol-4-en-24-oyl-CoA. 3,24-Dioxocholest-4-en-26-oyl-CoA + CoA <=> 3-Oxochol-4-en-24-oyl-CoA + Propanoyl-CoA (R13467, EC 2.3.1.16). Catalysed by acetyl-CoA acyltransferase: IX49_12775.
* 3,22-Dioxochol-4-en-24-oyl-CoA <=> 3-Oxopregnene-20-carboxyl-CoA. 3,22-Dioxochol-4-en-24-oyl-CoA + CoA <=> 3-Oxopregnene-20-carboxyl-CoA + Acetyl-CoA (R13471, EC 2.3.1.16). Catalysed by acetyl-CoA acyltransferase: IX49_12775.
* 3-[(3aS,4S,5R,7aS)-5-Hydroxy-7a-methyl-1-oxooctahydro-1H-inden-4-yl]-3-oxopropanoyl-CoA <=> (3aS,4S,5R,7aS)-5-Hydroxy-7a-methyl-1-oxooctahydro-1H-indene-4-carboxyl-CoA + Acetyl-CoA. 3-[(3aS,4S,5R,7aS)-5-Hydroxy-7a-methyl-1-oxooctahydro-1H-inden-4-yl]-3-oxopropanoyl-CoA + CoA <=> (3aS,4S,5R,7aS)-5-Hydroxy-7a-methyl-1-oxooctahydro-1H-indene-4-carboxyl-CoA + Acetyl-CoA (R13479, EC 2.3.1.16). Catalysed by acetyl-CoA acyltransferase: IX49_12775.
* 9-Carboxy-6-methyl-3,7-dioxononanoyl-CoA <=> 7-Carboxy-4-methyl-5-oxoheptanoyl-CoA. 9-Carboxy-6-methyl-3,7-dioxononanoyl-CoA + CoA <=> 7-Carboxy-4-methyl-5-oxoheptanoyl-CoA + Acetyl-CoA (R13483, EC 2.3.1.16). Catalysed by acetyl-CoA acyltransferase: IX49_12775.

[Other genes on the map]
* IX49_04190: ferredoxin [K04755]
* IX49_12475: 2Fe-2S ferredoxin [K04755]
* IX49_08755: cupin [K26933; EC 4.2.99.25]
* IX49_14430: cupin [K26933; EC 4.2.99.25]

Name of this pathway: Microbial metabolism in diverse environments - Cellulophaga lytica HI1
KEGG pathway clh01120
Class: Pathway map

[Modules complete in this genome]
* Pentose phosphate pathway, non-oxidative phase, fructose-6P => ribose-5P (M00007)
